Sulfur metabolism - Bdellovibrio bacteriovorus 109J
KEGG pathway bbac00920
Organism: Bdellovibrio bacteriovorus 109J (Prokaryotes > Bacteria > Bdellovibrionota > Bdellovibrio)
Derived from the reference map by orthology, which does not show that the pathway is active here.
Class: Metabolism > Energy metabolism

Sulfur is an essential element for life and the metabolism of organic sulfur compounds plays an important role in the global sulfur cycle. Sulfur occurs in various oxidation states ranging from +6 in sulfate to -2 in sulfide (H2S). Sulfate reduction can occur in both an energy consuming assimilatory pathway and an energy producing dissimilatory pathway. The assimilatory pathway, which is found in a wide range of organisms, produces reduced sulfur compounds for the biosynthesis of S-containing amino acids and does not lead to direct excretion of sulfide. In the dissimilatory pathway, which is restricted to obligatory anaerobic bacterial and archaeal lineages, sulfate (or sulfur) is the terminal electron acceptor of the respiratory chain producing large quantities of inorganic sulfide. Both pathways start from the activation of sulfate by reaction with ATP to form adenylyl sulfate (APS). In the assimilatory pathway APS is converted to 3'-phosphoadenylyl sulfate (PAPS) and then reduced to sulfite, and sulfite is further reduced to sulfide by the assimilatory sulfite reductase. In the dissimilatory pathway APS is directly reduced to sulfite, and sulfite is further reduced to sulfide by the dissimilatory sulfite reductase. The capacity for oxidation of sulfur is quite widespread among bacteria and archaea, comprising phototrophs and chemolithoautotrophs. The SOX (sulfur-oxidation) system is a well-known sulfur oxidation pathway and is found in both photosynthetic and non-photosynthetic sulfur-oxidizing bacteria. Green sulfur bacteria and purple sulfur bacteria carry out anoxygenic photosynthesis with reduced sulfur compounds such as sulfide and elemental sulfur, as well as thiosulfate (in some species with the SOX system), as the electron donor for photoautotrophic growth. In some chemolithoautotrophic sulfur oxidizers (such as Thiobacillus denitrificans), it has been suggested that dissimilatory sulfur reduction enzymes operate in the reverse direction, forming a sulfur oxidation pathway from sulfite to APS and then to sulfate.

Cysteine biosynthesis, serine => cysteine (module M00021, complete in this genome):
1) L-Serine => O-Acetyl-L-serine. L-Serine + Acetyl-CoA <=> O-Acetyl-L-serine + CoA (R00586, EC 2.3.1.30). Catalysed by serine O-acetyltransferase: EP01_00885.
2) O-Acetyl-L-serine + Hydrogen sulfide => L-Cysteine. O-Acetyl-L-serine + Hydrogen sulfide <=> L-Cysteine + Acetate (R00897, EC 2.5.1.47). Catalysed by cysteine synthase: EP01_04660, EP01_04825.

Further reactions:
  Thiosulfate => Tetrathionate. 2 Thiosulfate + Decylubiquinone <=> Tetrathionate + Decylubiquinol (R07177, EC 1.8.5.2). Catalysed by thiosulfate dehydrogenase (quinone) large subunit: EP01_17280.
  Thiosulfate => Sulfite. Thiosulfate + Cyanide ion <=> Sulfite + Thiocyanate (R01931, EC 2.8.1.1). Catalysed by thiosulfate/3-mercaptopyruvate sulfurtransferase: EP01_07940.

Modules complete in this genome:
  Cysteine biosynthesis, serine => cysteine (M00021)
